Carbon fixation pathways in prokaryotes - Microbacterium sp. A8/3-1
KEGG pathway mian00720
Organism: Microbacterium sp. A8/3-1 (Prokaryotes > Bacteria > Actinomycetota > Microbacterium)
Genes are placed on KEGG's reference pathway by orthology. The organism may not use every step.
Only part of this genome's gene assignments is listed here.
Class: Metabolism > Energy metabolism

## Reactions
- Succinate => Succinyl-CoA. ATP + Succinate + CoA <=> ADP + Orthophosphate + Succinyl-CoA (R00405, EC 6.2.1.5). Catalysed by succinyl-CoA synthetase alpha subunit: sucD (ABS642_08275); succinyl-CoA synthetase beta subunit: sucC (ABS642_08280).
- Acetate => Acetyl-CoA. ATP + Acetate + CoA <=> AMP + Diphosphate + Acetyl-CoA (R00235, EC 6.2.1.1). Catalysed by acetyl-CoA synthetase: acs (ABS642_01995), acs (ABS642_20250).
